Pathway: Ribosome - Coxiella endosymbiont of Amblyomma sculptum
KEGG pathway cend03010
Organism: Coxiella endosymbiont of Amblyomma sculptum (Prokaryotes > Bacteria > other Gammaproteobacteria > Coxiella)
The steps and any description are KEGG's general ones. This genome's genes are matched to them by orthology.
Class: Genetic Information Processing > Translation

[Genes]
  EGQ50_01440: 23S ribosomal RNA [K01980]
  rrf (EGQ50_01445): 5S ribosomal RNA [K01985]
  EGQ50_02820: 30S ribosomal protein S1 [K02945]
  rpsB (EGQ50_00850): 30S ribosomal protein S2 [K02967]
  EGQ50_01595: 30S ribosomal protein S3 [K02982]
  EGQ50_01685: 30S ribosomal protein S4 [K02986]
  EGQ50_01650: 30S ribosomal protein S5 [K02988]
  EGQ50_02255: 30S ribosomal protein S6 [K02990]
  EGQ50_01545: 30S ribosomal protein S7 [K02992]
  EGQ50_01635: 30S ribosomal protein S8 [K02994]
  EGQ50_00310: 30S ribosomal protein S9 [K02996]
  EGQ50_01560: 30S ribosomal protein S10 [K02946]
  EGQ50_01680: 30S ribosomal protein S11 [K02948]
  EGQ50_01540: 30S ribosomal protein S12 [K02950]
  EGQ50_01675: 30S ribosomal protein S13 [K02952]
  EGQ50_01630: 30S ribosomal protein S14 [K02954]
  EGQ50_02235: 30S ribosomal protein S15 [K02956]
  EGQ50_01955: 30S ribosomal protein S16 [K02959]
  EGQ50_01610: 30S ribosomal protein S17 [K02961]
  rpsR (EGQ50_02260): 30S ribosomal protein S18 [K02963]
  EGQ50_01585: 30S ribosomal protein S19 [K02965]
  rpsT (EGQ50_01895): 30S ribosomal protein S20 [K02968]
  EGQ50_00500: 30S ribosomal protein S21 [K02970]
  EGQ50_01515: 50S ribosomal protein L1 [K02863]
  EGQ50_01580: 50S ribosomal protein L2 [K02886]
  EGQ50_01565: 50S ribosomal protein L3 [K02906]
  EGQ50_01570: 50S ribosomal protein L4 [K02926]
  EGQ50_01625: 50S ribosomal protein L5 [K02931]
  EGQ50_01640: 50S ribosomal protein L6 [K02933]
  EGQ50_02270: 50S ribosomal protein L9 [K02939]
  EGQ50_01520: 50S ribosomal protein L10 [K02864]
  rplK (EGQ50_01510): 50S ribosomal protein L11 [K02867]
  EGQ50_01525: 50S ribosomal protein L7/L12 [K02935]
  EGQ50_00305: 50S ribosomal protein L13 [K02871]
  EGQ50_01615: 50S ribosomal protein L14 [K02874]
  EGQ50_01660: 50S ribosomal protein L15 [K02876]
  EGQ50_01600: 50S ribosomal protein L16 [K02878]
  rplQ (EGQ50_01695): 50S ribosomal protein L17 [K02879]
  EGQ50_01645: 50S ribosomal protein L18 [K02881]
  EGQ50_01945: 50S ribosomal protein L19 [K02884]
  EGQ50_01090: 50S ribosomal protein L20 [K02887]
  rplU (EGQ50_01880): 50S ribosomal protein L21 [K02888]
  EGQ50_01590: 50S ribosomal protein L22 [K02890]
  EGQ50_01575: 50S ribosomal protein L23 [K02892]
  EGQ50_01620: 50S ribosomal protein L24 [K02895]
  EGQ50_00285: 50S ribosomal protein L25/general stress protein Ctc [K02897]
  EGQ50_01885: 50S ribosomal protein L27 [K02899]
  EGQ50_01745: 50S ribosomal protein L28 [K02902]
  rpmC (EGQ50_01605): 50S ribosomal protein L29 [K02904]
  EGQ50_01655: 50S ribosomal protein L30 [K02907]
  EGQ50_02330: 50S ribosomal protein L31 [K02909]
  EGQ50_02910: 50S ribosomal protein L32 [K02911]
  rpmG (EGQ50_01740): 50S ribosomal protein L33 [K02913]
  rpmH (EGQ50_00040): 50S ribosomal protein L34 [K02914]
  EGQ50_01095: 50S ribosomal protein L35 [K02916]
  EGQ50_01670: 50S ribosomal protein L36 [K02919]
